One subsystem of Gut microbiome atlas model msp_0089, a genome-scale metabolic model of Alistipes finegoldii (metagenomic species pangenome msp_0089): 23 reactions.
The model file names no subsystems; reactions are grouped by the subsystem or pathway that their identifiers have in BiGG, VMH, KEGG or MetaCyc, so a group may be only a fragment of its pathway.

1. Succinyl-CoA:glycine C-succinyl-transferase(decarboxylating), EC 2.3.1.29, 2.3.1.37
   CoA + L-2-Amino-acetoacetate -> Acetyl-CoA + Glycine  (cytosol)

2. Glycine:2-oxoglutarate aminotransferase, EC 2.6.1.4
   2-Oxoglutarate + Glycine <-> L-Glutamate + Glyoxalate  (cytosol)

3. 3-Phosphoserine:2-oxoglutarate aminotransferase, EC 2.6.1.52
   2-Oxoglutarate + phosphoserine <-> L-Glutamate + 3-Phosphonooxypyruvate  (cytosol)

4. 3-Phospho-D-glycerate:NAD+ 2-oxidoreductase, EC 1.1.1.95
   NADH + H+ + 3-Phosphonooxypyruvate -> NAD + 3-Phosphoglycerate  (cytosol)

5. L-Serine:glyoxylate aminotransferase, EC 2.6.1.45
   Glyoxalate + L-Serine <-> Glycine + Hydroxypyruvate  (cytosol)

6. 5,10-Methylenetetrahydrofolate:glycine hydroxymethyltransferase, EC 2.1.2.1
   H2O + Glycine + 5-10-Methylenetetrahydrofolate <-> L-Serine + Tetrahydrofolate  (cytosol)

7. L-serine ammonia-lyase, EC 4.2.1.13, 4.3.1.15, 4.3.1.17, 4.3.1.19
   L-Serine -> NH3 + Pyruvate  (cytosol)

8. L-Serine:pyruvate aminotransferase, EC 2.6.1.51
   Pyruvate + L-Serine <-> L-Alanine + Hydroxypyruvate  (cytosol)

9. L-Serine hydro-lyase (adding indoleglycerol-phosphate), EC 4.2.1.20
   L-Serine + Indoleglycerol phosphate -> H2O + L-Tryptophan + Glyceraldehyde3-phosphate  (cytosol)

10. CDPdiacylglycerol:L-serine 3-O-phosphatidyltransferase, EC 2.7.8.8
   L-Serine + CDP-diacylglycerol -> CMP + H+ + ps_BS  (cytosol)

11. S-aminomethyldihydrolipoylprotein:(6S)-tetrahydrofolate, EC 2.1.2.10
   Tetrahydrofolate + S-Aminomethyldihydrolipoylprotein <-> NH3 + 5-10-Methylenetetrahydrofolate + Dihydrolipolprotein  (cytosol)

12. dihydrolipoylprotein:NAD+ oxidoreductase, EC 1.8.1.4
   NAD + Dihydrolipolprotein <-> NADH + H+ + Lipoylprotein  (cytosol)

13. glycine:lipoylprotein oxidoreductase (decarboxylating and, EC 1.4.4.2
   Glycine + H+ + Lipoylprotein -> CO2 + S-Aminomethyldihydrolipoylprotein  (cytosol)

14. ATP:L-aspartate 4-phosphotransferase, EC 2.7.2.4
   ATP + L-Aspartate + H+ <-> ADP + 4-Phospho-L-aspartate  (cytosol)

15. L-Aspartate-4-semialdehyde:NADP+ oxidoreductase (phosphorylating), EC 1.2.1.11
   NADP + Phosphate + L-Aspartate4-semialdehyde <-> NADPH + 4-Phospho-L-aspartate  (cytosol)

16. L-O-Phosphoserine phosphohydrolase, EC 3.1.3.3
   H2O + phosphoserine -> Phosphate + L-Serine + H+  (cytosol)

17. L-Threonine:NAD+ oxidoreductase, EC 1.1.1.103
   NADH + H+ + L-2-Amino-acetoacetate -> NAD + L-Threonine  (cytosol)

18. L-threonine ammonia-lyase, EC 4.3.1.19
   L-Threonine -> NH3 + 2-Oxobutyrate  (cytosol)

19. L-Homoserine:NAD+ oxidoreductase, EC 1.1.1.3
   NADH + H+ + L-Aspartate4-semialdehyde -> NAD + L-Homoserine  (cytosol)

20. ATP:L-homoserine O-phosphotransferase, EC 2.7.1.39
   ATP + L-Homoserine -> ADP + O-Phospho-L-homoserine  (cytosol)

21. O-Phospho-L-homoserine phospho-lyase (adding water), EC 4.2.3.1, 4.2.99.2
   H2O + O-Phospho-L-homoserine -> Phosphate + H+ + L-Threonine  (cytosol)

22. L-Homoserine:NADP+ oxidoreductase, EC 1.1.1.3
   NADPH + H+ + L-Aspartate4-semialdehyde -> NADP + L-Homoserine  (cytosol)

23. L-2,4-diaminobutanoate carboxy-lyase, EC 4.1.1.86
   H+ + L-2,4-Diaminobutyrate -> CO2 + 1,3-Propanediamine  (cytosol)

Subsystem: Glycine, serine and threonine metabolism